1496.6006.PATRIC.KEGGprot.bhi (csbl/cdifficile_diet_interactions): genome-scale metabolic model of an organism or community that the file does not name
File 1496.6006.PATRIC.KEGGprot.bhi.sbml in the GitHub repository csbl/cdifficile_diet_interactions.

The model has 1107 reactions, 1211 metabolites and 1225 genes. Metabolites by compartment: cytosol 1164, extracellular 47.
The model file names no subsystems; reactions are grouped by the subsystem or pathway that their identifiers have in BiGG, VMH, KEGG or MetaCyc, so a group may be only a fragment of its pathway.

Subsystems (reactions, genes):
- Reactions with no subsystem: 105, 184
- Purine metabolism: 74, 86
- Pyrimidine metabolism: 60, 56
- Exchange and demand reactions: 48, 0
- Transport: 40, 0
- Porphyrin and chlorophyll metabolism: 39, 44
- Glycolysis / Gluconeogenesis: 28, 67
- Cysteine and methionine metabolism: 26, 45
- Arginine and proline metabolism: 23, 49
- Fatty acid biosynthesis: 22, 15
- Glycine, serine and threonine metabolism: 20, 31
- Alanine, aspartate and glutamate metabolism: 20, 39
- Fructose and mannose metabolism: 19, 73
- Amino sugar and nucleotide sugar metabolism: 17, 28
- Ubiquinone and other terpenoid-quinone biosynthesis: 16, 29
- Starch and sucrose metabolism: 16, 38
- Pentose phosphate pathway: 16, 32
- Nicotinate and nicotinamide metabolism: 16, 18
- Phenylalanine, tyrosine and tryptophan biosynthesis: 15, 23
- Methane metabolism: 15, 29
- Terpenoid backbone biosynthesis: 15, 14
- Glycerophospholipid metabolism: 14, 21
- Pantothenate and CoA biosynthesis: 14, 13
- One carbon pool by folate: 14, 9
- Histidine metabolism: 13, 21
- Phenylalanine metabolism: 13, 35
- Galactose metabolism: 13, 41
- Valine, leucine and isoleucine biosynthesis: 13, 7
- Lysine biosynthesis: 12, 36
- Folate biosynthesis: 12, 17
- Biosynthesis of unsaturated fatty acids: 11, 5
- Tryptophan metabolism: 10, 11
- Vitamin B6 metabolism: 10, 6
- Riboflavin metabolism: 10, 16
- Pentose and glucuronate interconversions: 9, 17
- Pyruvate metabolism: 9, 25
- Glyoxylate and dicarboxylate metabolism: 9, 18
- Thiamine metabolism: 9, 16
- Peptidoglycan biosynthesis: 8, 10
- Propanoate metabolism: 8, 13
- Selenocompound metabolism: 8, 26
- Fatty Acid Degradation: 8, 17
- Drug metabolism - other enzymes: 8, 13
- Glutathione metabolism: 8, 8
- Nitrogen metabolism: 7, 19
- Glycerolipid metabolism: 7, 13
- Chloroalkane and chloroalkene degradation: 7, 10
- Butanoate metabolism: 7, 16
- Chlorocyclohexane and chlorobenzene degradation: 7, 4
- Toluene degradation: 7, 4
- Streptomycin biosynthesis: 6, 17
- Valine, leucine and isoleucine degradation: 6, 3
- Glucosinolate biosynthesis: 6, 1
- Tyrosine metabolism: 5, 7
- Cyanoamino acid metabolism: 5, 5
- Ascorbate and aldarate metabolism: 5, 15
- Citrate cycle (TCA cycle): 5, 5
- Lipopolysaccharide biosynthesis: 4, 4
- Sulfur metabolism: 4, 5
- Aminobenzoate degradation: 4, 8
- D-Arginine and D-ornithine metabolism: 4, 4
- D-Glutamine and D-glutamate metabolism: 4, 5
- Phenylpropanoid biosynthesis: 4, 4
- Benzoate degradation: 4, 9
- Monoterpenoid biosynthesis: 4, 1
- Lysine degradation: 4, 4
- beta-Alanine metabolism: 4, 4
- Styrene degradation: 3, 6
- Drug metabolism - cytochrome P450: 3, 2
- Biotin metabolism: 3, 4
- Limonene and pinene degradation: 3, 4
- Lipoic acid metabolism: 3, 4
- Taurine and hypotaurine metabolism: 3, 5
- D-Alanine metabolism: 3, 6
- fatty acid beta-oxidation II (peroxisome): 3, 6
- Fluorobenzoate degradation: 3, 3
- Synthesis and degradation of ketone bodies: 3, 2
- molybdenum cofactor biosynthesis: 2, 9
- Naphthalene degradation: 2, 5
- Phosphonate and phosphinate metabolism: 2, 2
- Caprolactam degradation: 2, 4
- dTDP-3-acetamido-alpha-D-fucose biosynthesis: 2, 2
- Fatty acid elongation: 2, 5
- Sphingolipid metabolism: 2, 2
- Carbon fixation in photosynthetic organisms: 2, 8
- Inositol phosphate metabolism: 2, 3
- Carbon fixation pathways in prokaryotes: 2, 2
- Butirosin and neomycin biosynthesis: 2, 3
- Arachidonic acid metabolism: 2, 1
- pyruvate fermentation to acetate and lactate I: 1, 5
- superpathway of cytosolic glycolysis (plants), pyruvate dehydrogenase and TCA cycle: 1, 2
- Metabolism of xenobiotics by cytochrome P450: 1, 2
- Retinol metabolism: 1, 2
- trehalose degradation I (low osmolarity): 1, 6
- glycerol degradation V: 1, 3
- Biosynthesis of vancomycin group antibiotics: 1, 2
- Steroid hormone biosynthesis: 1, 1
- S-methyl-5'-thioadenosine degradation III: 1, 5
- superpathway of (Kdo)2-lipid A biosynthesis: 1, 3
- vancomycin resistance I: 1, 1
- Biosynthesis of ansamycins: 1, 6
- Tropane, piperidine and pyridine alkaloid biosynthesis: 1, 2
- cyanate degradation: 1, 2
- Steroid degradation: 1, 1
- Xylene degradation: 1, 1
- acetyl-CoA fermentation to butanoate II: 1, 1
- Carotenoid biosynthesis: 1, 1
- Ether lipid metabolism: 1, 1
- Biosynthesis of siderophore group nonribosomal peptides: 1, 1
- enterobacterial common antigen biosynthesis: 1, 1
- Aminoacyl-tRNA biosynthesis: 1, 1
- C5-Branched dibasic acid metabolism: 1, 1
- nylon-6 oligomer degradation: 1, 1
- Biosynthesis of 12-, 14- and 16-membered macrolides: 1, 1
- Geraniol degradation: 1, 1
- citrate lyase activation: 1, 1
- N-Glycan biosynthesis: 1, 2
- L-lysine biosynthesis I: 1, 0
- L-methionine biosynthesis IV (archaea): 1, 0
- poly(ribitol phosphate) wall teichoic acid biosynthesis I (B. subtilis): 1, 0
- ATP biosynthesis: 1, 0
- oleoresin monoterpene volatiles biosynthesis: 1, 0
- assimilatory sulfate reduction II: 1, 0
- nitrogen fixation I (ferredoxin): 1, 0
- nitrate reduction I (denitrification): 1, 0
- iron reduction and absorption: 1, 0
- mevalonate pathway II (archaea): 1, 0
- 4-aminophenol degradation: 1, 0
- hydrogen production I: 1, 0

Biomass reaction Biomass Reaction: 0.4 Protein biosynthesis + 0.15 RNA transcription + 0.05 DNA replication + 0.05 Lipid + 0.2 Cell Wall polymer + 0.2 Cofactor Pool + 20 H2O + 20 ATP => Biomass + 20 ADP + 20 Phosphate